# Protein export - Ehrlichia chaffeensis Osceola
KEGG pathway echs03060
Organism: Ehrlichia chaffeensis Osceola (Prokaryotes > Bacteria > Alphaproteobacteria > Ehrlichia)
Projected from a reference pathway through KEGG orthologs, so not all of it need apply to this organism.
Only part of this genome's gene assignments is listed here.
Class: Genetic Information Processing > Folding, sorting and degradation

The protein export is the active transport of proteins from the cytoplasm to the exterior of the cell, or to the periplasmic compartment in Gram-negative bacteria. The sec dependent pathway is the general protein export system that transports newly synthesized proteins into or across the cell membrane. The translocation channel is formed from a conserved trimeric membrane protein complex, called the Sec61/SecY complex. The twin-arginine translocation (Tat) pathway is another protein transport system that transports folded proteins in bacteria, archaea, and chloroplasts. Many Tat systems comprise three functionally different membrane proteins, TatA, TatB, and TatC, but TatA and TatE seem to have overlapping functions, with TatA having by far the more important role.

## Genes
* secA (ECHOSC_0038): preprotein translocase subunit SecA [K03070; EC 7.4.2.8]
* secB (ECHOSC_0202): preprotein translocase subunit SecB [K03071]
* secD (ECHOSC_0076): preprotein translocase subunit SecD [K03072]
* secE (ECHOSC_0858): preprotein translocase subunit SecE [K03073]
* secF (ECHOSC_0984): preprotein translocase subunit SecF [K03074]
* secG (ECHOSC_0916): preprotein translocase subunit SecG [K03075]
* secY (ECHOSC_0375): preprotein translocase subunit SecY [K03076]
* lepB (ECHOSC_0620): signal peptidase I [K03100; EC 3.4.21.89]
* lspA (ECHOSC_0117): signal peptidase II [K03101; EC 3.4.23.36]
* ffh (ECHOSC_0418): signal recognition particle subunit SRP54 [K03106; EC 3.6.5.4]
* ftsY (ECHOSC_0071): fused signal recognition particle receptor [K03110]
* tatA (ECHOSC_0759): sec-independent protein translocase protein TatA [K03116]
* tatC (ECHOSC_0499): sec-independent protein translocase protein TatC [K03118]
* yajC (ECHOSC_0159): preprotein translocase subunit YajC [K03210]
* yidC (ECHOSC_0702): YidC/Oxa1 family membrane protein insertase [K03217]
